Citrate cycle (TCA cycle) in Pelobacter propionicus DSM 2379
Subsystem of KBase model GCF_000015045.1, a genome-scale metabolic model of Pelobacter propionicus DSM 2379. It holds 8 reactions and 8 genes.
The model file names no subsystems; reactions are grouped by the subsystem or pathway that their identifiers have in BiGG, VMH, KEGG or MetaCyc, so a group may be only a fragment of its pathway.

1. (S)-malate:NAD+ oxidoreductase, EC 1.1.1.299, 1.1.1.37
   NAD + L-Malate <=> NADH + Oxaloacetate + H+  (cytosol)
   Genes: PPRO_RS11530

2. acetyl-CoA:oxaloacetate C-acetyltransferase (thioester-hydrolysing), EC 2.3.3.1, 2.3.3.16, 2.3.3.3
   H2O + Acetyl-CoA + Oxaloacetate => CoA + H+ + Citrate  (cytosol)
   Genes: PPRO_RS05565

3. citrate hydro-lyase (cis-aconitate-forming), EC 4.2.1.3, 4.2.1.4
   Citrate <=> H2O + cis-Aconitate  (cytosol)
   Genes: PPRO_RS08435

4. isocitrate hydro-lyase (cis-aconitate-forming), EC 4.2.1.3
   Isocitrate <=> H2O + cis-Aconitate  (cytosol)
   Genes: PPRO_RS08435

5. Succinate:CoA ligase (ADP-forming), EC 6.2.1.5
   ATP + CoA + Succinate <=> ADP + Phosphate + Succinyl-CoA  (cytosol)
   Genes: PPRO_RS08555 and PPRO_RS08550

6. (S)-malate hydro-lyase (fumarate-forming), EC 4.2.1.2
   L-Malate <=> H2O + Fumarate  (cytosol)
   Genes: PPRO_RS03670 or PPRO_RS02700

7. Isocitrate:NADP+ oxidoreductase (decarboxylating), EC 1.1.1.42
   NADP + Isocitrate <=> NADPH + H+ + Oxalosuccinate  (cytosol)
   Genes: PPRO_RS02210

8. oxalosuccinate carboxy-lyase (2-oxoglutarate-forming), EC 1.1.1.42, 4.1.1.-
   H+ + Oxalosuccinate => CO2 + 2-Oxoglutarate  (cytosol)
   Genes: PPRO_RS02210